modelPP_EST (edkerk/pcSecYeastSpecies): Lysine metabolism
Organism: Komagataella phaffii GS115
4 reactions.
The model file names no subsystems; reactions are grouped by the subsystem or pathway that their identifiers have in BiGG, VMH, KEGG or MetaCyc, so a group may be only a fragment of its pathway.

- NAD+ + Glutaryl-CoA => CO2 + NADH + Crotonoyl-CoA in the cytoplasm. glutaryl-CoA dehydrogenase (citosol) (EC 1.3.8.6, 1.3.99.7), no gene assigned.
- 2-Oxoglutarate + Oxygen + N6,N6,N6-Trimethyl-L-lysine => H+ + CO2 + Succinate + 3-Hydroxy-N6,N6,N6-trimethyl-L-lysine in the cytoplasm. trimethyllysine dioxygenase (EC 1.14.11.8), no gene assigned.
- H+ + 3-Hydroxy-N6,N6,N6-trimethyl-L-lysine => Glycine + 4-Trimethylammoniobutanal in the cytoplasm. glycine hydroxymethyltransferase (EC 4.1.2.-), no gene assigned.
- H2O + NAD+ + 4-Trimethylammoniobutanal => 2 H+ + NADH + 4-Trimethylammoniobutanoate in the cytoplasm. 4-trimethylaminobutyraldehyde dehydrogenase (EC 1.2.1.47), no gene assigned.